# Cardiolipin Biosynthesis CL(12:0/16:0/16:0/26:1(9Z)) (SMP0006371, PW007169)

Organism: Saccharomyces cerevisiae
Category: Metabolic

## Reactions
1. Hydrogen Ion + Glycerone phosphate + NADPH => NADP + Glycerol 3-phosphate
2. (2E)-Hexadecenoyl-CoA + Glycerol 3-phosphate => Coenzyme A + 1-palmitoylglycerol 3-phosphate; catalysed by Glycerol-3-phosphate O-acyltransferase (GPT2, SCT1)
3. Palmityl-CoA + 1-palmitoylglycerol 3-phosphate => Coenzyme A + PA(12:0/16:0); catalysed by oleoyl-CoA: lysophosphatidate acyltransferase (LOA1, ALE1, TGL4, SLC1, TGL5)
4. Transport: PA(12:0/16:0) [Mitochondrial Outer Membrane] => PA(12:0/16:0) [Inner Membrane]; transporter: Ups1/Mdm35p heterodimer (UPS1, MDM35)
5. Transport: PA(12:0/16:0) [Endoplasmic Reticulum] => PA(12:0/16:0) [Mitochondrial Outer Membrane]; transporter: ERMES COMPLEX (MMM1, MDM12, MDM10, MDM34)
6. PA(12:0/16:0) + Cytidine triphosphate + Hydrogen Ion => CDP-DG(12:0/16:0) + Pyrophosphate; catalysed by Phosphatidate cytidylyltransferase (CDS1, TAM41); EC 2.7.7.41
7. CDP-DG(12:0/16:0) + Glycerol 3-phosphate => Cytidine monophosphate + PGP(16:0/16:0) + Hydrogen Ion; catalysed by CDP-diacylglycerol--glycerol-3-phosphate 3-phosphatidyltransferase (PGS1); EC 2.7.8.5
8. Water + PGP(16:0/16:0) => PG(16:0/16:0) + Phosphate; catalysed by Phosphatidylglycerophosphatase GEP4, mitochondrial (GEP4); EC 3.1.3.27
9. CDP-DG(16:0/26:1(9Z)) + PG(16:0/16:0) => Cytidine monophosphate + Hydrogen Ion + CL(12:0/16:0/16:0/26:1(9Z)); catalysed by Cardiolipin synthase (CMP-forming) (CRD1); EC 2.7.8.41
10. CL(12:0/16:0/16:0/26:1(9Z)) => CL(12:0/16:0/16:0/26:1(9Z)) (the change is not specified)
11. CL(12:0/16:0/16:0/26:1(9Z)) => 1-MLCL(0:0/12:0/16:0/16:0); catalysed by lipase Cldp1 (CENPK1137D_3078)
12. 1-MLCL(0:0/12:0/16:0/16:0) => 2-MLCL(12:0/16:0/16:0/0:0)
13. 2-MLCL(12:0/16:0/16:0/0:0) => 2-MLCL(12:0/16:0/16:0/0:0) (the change is not specified)
14. 2-MLCL(12:0/16:0/16:0/0:0) => CL(12:0/16:0/16:0/26:1(9Z)); catalysed by transacylase Taz1p (CENPK1137D_1833)

## Proteins
Glycerol-3-phosphate O-acyltransferase 2 (GPT2, P36148); Glycerol-3-phosphate O-acyltransferase 1 (SCT1, P32784); acyl-CoA:lyso-phospholipid acyltransferase (ALE1, Q08548); Probable 1-acyl-sn-glycerol-3-phosphate acyltransferase (SLC1, P33333); Lipase 4 (TGL4, P36165); Lysophosphatidic acid:oleoyl-CoA acyltransferase 1 (LOA1, Q06508); Lipase 5 (TGL5, Q12043); CDP-diacylglycerol--glycerol-3-phosphate 3-phosphatidyltransferase (PGS1, P25578); Phosphatidate cytidylyltransferase, mitochondrial (TAM41, P53230); Phosphatidylglycerophosphatase GEP4, mitochondrial (GEP4, P38812); Protein UPS1, mitochondrial (UPS1, Q05776); Mitochondrial distribution and morphology protein 34 (MDM34, P53083); Phosphatidate cytidylyltransferase (CDS1, P38221); Mitochondrial distribution and morphology protein 35 (MDM35, O60200); Maintenance of mitochondrial morphology protein 1 (MMM1, P41800); Mitochondrial distribution and morphology protein 10 (MDM10, P18409); Mitochondrial distribution and morphology protein 12 (MDM12, Q92328); Cardiolipin synthase (CMP-forming) (CRD1, Q07560); lipase Cldp1 (CENPK1137D_3078, N1P9W4); transacylase Taz1p (CENPK1137D_1833, N1NWI7)

## Metabolites
(2E)-Hexadecenoyl-CoA; 1-MLCL(0:0/12:0/16:0/16:0); 1-palmitoylglycerol 3-phosphate; 2-MLCL(12:0/16:0/16:0/0:0); CDP-DG(12:0/16:0); CDP-DG(16:0/26:1(9Z)); CL(12:0/16:0/16:0/26:1(9Z)); Coenzyme A; Cytidine monophosphate; Cytidine triphosphate; Glycerol 3-phosphate; Glycerone phosphate; Hydrogen Ion; NADP; NADPH; PA(12:0/16:0); PG(16:0/16:0); PGP(16:0/16:0); Palmityl-CoA; Phosphate; Pyrophosphate; Water

## Summary
The biosynthesis of cardiolipin (CL) begins in the endoplasmic reticulum. Glycerone phosphate interacts with an NADPH resulting in the release of NADP and glycerol 3-phosphate. Glycerol 3-phosphate reacts with glycerol-3-phosphate O-acyltransferase resulting in the release of 1-acyl-sn-glycerol 3-phosphate (lysophosphatidic acid or LysoPA). The resulting compound reacts with an acyl-CoA via lysophosphatidate acyltransferase, resulting in the release of a phosphatidic acid (PA or 1,2-diacyl-sn-glycerol 3-phosphate). Phosphatidic acid is transported to the mitochondrial outer membrane. Once in, it gets transported into the mitochondrial inner membrane. The phosphatidic acid reacts with cytidine triphosphate through a phosphatidate cytidyltransferase resulting in the release of a CDP-diacylglycerol (CDP-DG). The resulting compound reacts with a glycerol 3-phosphate through a CDP-diacylglycerol-glycerol-3-phosphate 3-phosphatidyltransferase resulting in the release of cytidine monophosphate and phosphatidylglycerophosphate (PGP). PGP reacts with phosphatidylglycerophosphatase GEP4 resulting in the release of phosphatidylglycerol (PG). PG reacts with a CDP-DG through a cardiolipin synthase resulting in the release of CL and cytidine monophosphate. Cardiolipin remodelling begins with the removal of an acyl chain to form 1-monolysocardiolipin (1-MLCL) via the lipase Cld1p. This is followed by the enzyme Taz1p transferring an acyl chain from a phospholipid (e.g. phosphatidylcholine) to reform cardiolipin.